# Biosynthesis of various siderophores - Halomicrobium mukohataei JP60
KEGG pathway halz00975
Organism: Halomicrobium mukohataei JP60 (Prokaryotes > Archaea > Methanobacteriota > Halomicrobium)
Derived from the reference map by orthology, which does not show that the pathway is active here.
Class: Metabolism > Biosynthesis of other secondary metabolites

Reactions:
Links L-Aspartate 4-semialdehyde and L-2,4-Diaminobutanoate. L-Glutamate + L-Aspartate 4-semialdehyde <=> 2-Oxoglutarate + L-2,4-Diaminobutanoate (R06977, EC 2.6.1.76). Catalysed by diaminobutyrate-2-oxoglutarate transaminase: E5139_16515.
Links L-2,4-Diaminobutanoate and 1,3-Diaminopropane. L-2,4-Diaminobutanoate <=> 1,3-Diaminopropane + CO2 (R07650, EC 4.1.1.86). Catalysed by L-2,4-diaminobutyrate decarboxylase: E5139_16520.
Cadaverine + FADH2 + Oxygen <=> N-Hydroxycadaverine + FAD + H2O (R13598, EC 1.14.13.-). Catalysed by putrescine/cadaverine/1,3-diaminopropane N-hydroxylase: E5139_16535.
